One subsystem of Lactobacillus gasseri SV-16A-US (Tjmoutinho/Lactobacillus), a genome-scale metabolic model of Lactobacillus gasseri: 5 reactions and 2 genes.
The model file names no subsystems; reactions are grouped by the subsystem or pathway that their identifiers have in BiGG, VMH, KEGG or MetaCyc, so a group may be only a fragment of its pathway.

1. 5-Hydroxykynurenamine decarboxy-lyase, EC 4.1.1.28
   CO2 + 5-Hydroxykynurenamine ⇌ H+ + 5-Hydroxykynurenine  (cytosol)
   Genes: 575604_._3_._peg_._529

2. L-Tryptophan decarboxy-lyase, EC 4.1.1.105, 4.1.1.28
   L-Tryptophan + H+ → CO2 + Tryptamine  (cytosol)
   Genes: 575604_._3_._peg_._529

3. rxn03366, EC 1.2.1.-
   H2O + NADP + 5-(2'-Formylethyl)-4,6-dihydroxypicolinate ⇌ NADPH + 2 H+ + 5-(2'-Carboxyethyl)-4,6-dihydroxypicolinate  (cytosol)
   Genes: 575604_._3_._peg_._522

4. rxn03365, EC 1.2.1.-
   H2O + NAD + 5-(2'-Formylethyl)-4,6-dihydroxypicolinate ⇌ NADH + 2 H+ + 5-(2'-Carboxyethyl)-4,6-dihydroxypicolinate  (cytosol)
   Genes: 575604_._3_._peg_._522

5. 5-Hydroxy-L-tryptophan decarboxy-lyase, EC 4.1.1.28
   H+ + 5-Hydroxy-L-tryptophan ⇌ CO2 + Serotonin  (cytosol)
   Genes: 575604_._3_._peg_._529

Genes: 575604_._3_._peg_._529, 575604_._3_._peg_._522

Subsystem: Tryptophan metabolism